3,8-divinyl-chlorophyllide a biosynthesis III (aerobic, light independent) in an organism or community that the file does not name
Subsystem of output (mishakula-group/BioEMMA_article), a genome-scale metabolic model of an organism or community that the file does not name. It holds 7 reactions and 3 genes.

1. Uroporphyrinogen-III carboxy-lyase, EC 4.1.1.37
   4 H+ + UroporphyrinogenIII → 4 CO2 + CoproporphyrinogenIII  (cytosol)
   Genes: GJPNBCKF_04102

2. Coproporphyrinogen:oxygen oxidoreductase(decarboxylating), EC 1.3.3.3
   2 H+ + O2 + CoproporphyrinogenIII → 2 H2O + 2 CO2 + ProtoporphyrinogenIX  (cytosol)
   Genes: GJPNBCKF_01152

3. Protoporphyrinogen-IX:oxygen oxidoreductase, EC 1.3.3.4
   3 O2 + 2 ProtoporphyrinogenIX → 6 H2O + 2 Protoporphyrin  (cytosol)
   Genes: GJPNBCKF_03128

4. protoporphyrinogen oxidase (aerobic), EC 1.3.3.4
   1.5 O2 + ProtoporphyrinogenIX → 3 H2O + Protoporphyrin  (cytosol)
   Genes: GJPNBCKF_03128

5. protoporphyrinogen oxidase (anaerobic), EC 1.3.3.4
   3 Fumarate + ProtoporphyrinogenIX → 3 Succinate + Protoporphyrin  (cytosol)
   Genes: GJPNBCKF_03128

6. coproporphyrinogen oxidase, EC 1.3.3.3
   2 H+ + 2 O2 + CoproporphyrinogenIII → 2 CO2 + 2 H2O2 + ProtoporphyrinogenIX  (cytosol)
   Genes: GJPNBCKF_01152

7. Uroporphyrinogen I carboxy-lyase, EC 4.1.1.37
   4 H+ + UroporphyrinogenI → 4 CO2 + CoproporphyrinogenI  (cytosol)
   Genes: GJPNBCKF_04102

Genes: GJPNBCKF_04102, GJPNBCKF_01152, GJPNBCKF_03128